AGORA2 Salmonella enterica subsp enterica serovar Hadar str 2012K 0272: Vitamin A metabolism
Organism: Salmonella enterica subsp enterica serovar Hadar str 2012K 0272
4 reactions and 9 genes.

1. Retinol Dehydrogenase (All-Trans), EC 1.1.1.1, 1.1.1.105
   NAD+ + All-trans-Retinol ⇌ H+ + NADH + All-trans-Retinal  (cytosol)
   Genes: WP_000152563.1 or L092_RS0104220 or WP_000864928.1 or WP_000645183.1 or L092_RS0107435 or L092_RS0106480

2. Retinol Isomerase (11-Cis), EC 5.2.1.7
   All-trans-Retinol ⇌ 11-cis-retinol  (cytosol)
   Genes: WP_001216337.1

3. Long-Chain-Alcohol O-Fatty-Acyltransferase, EC 2.3.1.75, 2.3.1.76, 2.3.1.135
   Palmitoyl-CoA (n-C16:0CoA) + 11-cis-retinol ⇌ 11-Cis-Retinyl-Palmitate + CoA  (cytosol)
   Genes: L092_RS0117440 or WP_000086692.1

4. Acyl-CoA:retinol O-acyltransferase
   Acyl coenzyme A + All-trans-Retinol ⇌ Retinyl Ester + CoA + H+  (cytosol)
   Genes: WP_000086692.1 or L092_RS0117440

Genes: L092_RS0117440, WP_000086692.1, WP_000152563.1, L092_RS0104220, WP_000864928.1, WP_000645183.1, L092_RS0107435, L092_RS0106480, WP_001216337.1